1,2-dichloroethane degradation in an organism or community that the file does not name
Subsystem of output (mishakula-group/BioEMMA_article), a genome-scale metabolic model of an organism or community that the file does not name. It holds 3 reactions and 8 genes.

1. Acetaldehyde:NADP+ oxidoreductase, EC 1.2.1.4
   H2O + NADP + Acetaldehyde → 2 H+ + NADPH + Acetate  (cytosol)
   Genes: GJPNBCKF_00715 or GJPNBCKF_02933 or GJPNBCKF_03039 or GJPNBCKF_03333 or GJPNBCKF_03409 or GJPNBCKF_03979 or GJPNBCKF_04011 or GJPNBCKF_04182
   KEGG R00711; MetaNetX MNXR95750

2. 6-Oxohexanoate:NADP oxidoreductase, EC 1.2.1.4
   H2O + NADP + 6-Oxohexanoate ⇌ 2 H+ + NADPH + Adipate  (cytosol)
   Genes: GJPNBCKF_00715 or GJPNBCKF_02933 or GJPNBCKF_03039 or GJPNBCKF_03333 or GJPNBCKF_03409 or GJPNBCKF_03979 or GJPNBCKF_04011 or GJPNBCKF_04182
   KEGG R05099; MetaNetX MNXR109317

3. Chloroacetic acid halidohydrolase, EC 3.8.1.2
   H2O + Chloroacetic acid ⇌ H+ + Glycolate + Cl-  (cytosol)
   KEGG R05287; MetaNetX MNXR109458